# Fatty acid metabolism - Corynebacterium sp. NML98-0116
KEGG pathway corn01212
Organism: Corynebacterium sp. NML98-0116 (Prokaryotes > Bacteria > Actinomycetota > Corynebacterium)
Derived from the reference map by orthology, which does not show that the pathway is active here.
Only part of this genome's gene assignments is listed here.
Class: Pathway map

Reactions
  Acetyl-CoA => Malonyl-CoA. ATP + Acetyl-CoA + HCO3- <=> ADP + Orthophosphate + Malonyl-CoA (R00742, EC 6.4.1.2). Catalysed by acetyl-CoA/propionyl-CoA/long-chain acyl-CoA carboxylase, biotin carboxylase, biotin carboxyl carrier protein: BJP05_08270.
  Hexadecanoic acid => Palmitoyl-CoA. ATP + Hexadecanoic acid + CoA <=> AMP + Palmitoyl-CoA + Diphosphate (R01280, EC 6.2.1.3). Catalysed by long-chain-fatty-acid---CoA ligase: BJP05_02765, BJP05_09130, BJP05_09600, BJP05_09605.

Modules complete in this genome
  beta-Oxidation, acyl-CoA synthesis (M00086)
